One subsystem of Model Exported from COBRA Toolbox (hongzhonglu/yeast_GEM_multi_omics_analysis), a genome-scale metabolic model of Saccharomyces cerevisiae S288C: 10 reactions and 7 genes.

1. ATP phosphoribosyltransferase
   ATP + PRPP -> 5-phosphoribosyl-ATP + diphosphate  (cytoplasm)
   Genes: HIS1 [YER055C]

2. phosphoribosyl-ATP pyrophosphatase
   5-phosphoribosyl-ATP + H2O -> 1-(5-phosphoribosyl)-5'-AMP + diphosphate + H+  (cytoplasm)
   Genes: HIS4 [YCL030C]

3. phosphoribosyl-AMP cyclohydrolase
   1-(5-phosphoribosyl)-5'-AMP + H2O -> 1-(5-phospho-D-ribosyl)-5-[(5-phospho-D-ribosylamino)methylideneamino]imidazole-4-carboxamide  (cytoplasm)
   Genes: HIS4 [YCL030C]

4. 1-(5-phosphoribosyl)-5-[(5-phosphoribosylamino)methylideneamino)imidazole-4-carboxamide isomerase
   1-(5-phospho-D-ribosyl)-5-[(5-phospho-D-ribosylamino)methylideneamino]imidazole-4-carboxamide -> 5-[(5-phospho-1-deoxy-D-ribulos-1-ylamino)methylideneamino]-1-(5-phospho-D-ribosyl)imidazole-4-carboxamide  (cytoplasm)
   Genes: HIS6 [YIL020C]

5. Imidazole-glycerol-3-phosphate synthase
   5-[(5-phospho-1-deoxy-D-ribulos-1-ylamino)methylideneamino]-1-(5-phospho-D-ribosyl)imidazole-4-carboxamide + L-glutamine -> AICAR + D-erythro-1-(imidazol-4-yl)glycerol 3-phosphate + H+ + L-glutamate  (cytoplasm)
   Genes: HIS7 [YBR248C]

6. imidazoleglycerol-phosphate dehydratase
   D-erythro-1-(imidazol-4-yl)glycerol 3-phosphate -> 3-(imidazol-4-yl)-2-oxopropyl dihydrogen phosphate + H2O  (cytoplasm)
   Genes: HIS3 [YOR202W]

7. histidinol-phosphate transaminase
   3-(imidazol-4-yl)-2-oxopropyl dihydrogen phosphate + L-glutamate -> 2-oxoglutarate + L-histidinol phosphate  (cytoplasm)
   Genes: HIS5 [YIL116W]

8. histidinol-phosphatase
   H2O + L-histidinol phosphate -> L-histidinol + phosphate  (cytoplasm)
   Genes: HIS2 [YFR025C]

9. histidinol dehydrogenase
   H2O + L-histidinol + 2 NAD -> 3 H+ + L-histidine + 2 NADH  (cytoplasm)
   Genes: HIS4 [YCL030C]

10. raffinose invertase
   H2O + raffinose -> D-fructose + melibiose  (cytoplasm)
   Note: model.S(612,2007) curated (PR #222)

Genes: HIS6, HIS1, HIS4, HIS2, HIS5, HIS7, HIS3

Subsystem: Histidine metabolism